One subsystem of Model Exported from COBRA Toolbox (hongzhonglu/yeast_GEM_multi_omics_analysis), a genome-scale metabolic model of Saccharomyces cerevisiae S288C: 27 reactions and 13 genes.

- oleoyl-CoA + episterol <-> CoA + episteryl oleate in the cytoplasm. acyl-CoA:sterol acyltransferase (oleoyl-CoA:episterol), ER membrane, encoded by ARE1.
- oleoyl-CoA + ergosterol -> CoA + ergosteryl oleate in the cytoplasm. acyl-CoA:sterol acyltransferase (oleoyl-CoA:ergosterol), ER membrane, encoded by ARE1 or ARE2. rxnDirection curated (PR #227)
- oleoyl-CoA + fecosterol <-> CoA + fecosteryl oleate in the cytoplasm. acyl-CoA:sterol acyltransferase (oleoyl-CoA:fecosterol), ER membrane, encoded by ARE1.
- oleoyl-CoA + lanosterol -> CoA + lanosteryl oleate in the cytoplasm. acyl-CoA:sterol acyltransferase (oleoyl-CoA:lanosterol), ER membrane, encoded by ARE1. rxnDirection curated (PR #227)
- oleoyl-CoA + zymosterol <-> CoA + zymosteryl oleate in the cytoplasm. acyl-CoA:sterol acyltransferase (oleoyl-CoA:zymosterol), ER membrane, encoded by ARE1.
- palmitoleoyl-CoA(4-) + episterol <-> CoA + episteryl palmitoleate in the cytoplasm. acyl-CoA:sterol acyltransferase (palmitoleoyl-CoA:episterol), ER membrane, encoded by ARE1.
- palmitoleoyl-CoA(4-) + ergosterol <-> CoA + ergosteryl palmitoleate in the cytoplasm. acyl-CoA:sterol acyltransferase (palmitoleoyl-CoA:ergosterol), ER membrane, encoded by ARE1 or ARE2.
- palmitoleoyl-CoA(4-) + fecosterol <-> CoA + fecosteryl palmitoleate in the cytoplasm. acyl-CoA:sterol acyltransferase (palmitoleoyl-CoA:fecosterol), ER membrane, encoded by ARE1.
- palmitoleoyl-CoA(4-) + lanosterol <-> CoA + lanosteryl palmitoleate in the cytoplasm. acyl-CoA:sterol acyltransferase (palmitoleoyl-CoA:lanosterol), ER membrane, encoded by ARE1.
- palmitoleoyl-CoA(4-) + zymosterol <-> CoA + zymosteryl palmitoleate in the cytoplasm. acyl-CoA:sterol acyltransferase (palmitoleoyl-CoA:zymosterol), ER membrane, encoded by ARE1.
- fecosterol -> episterol in the cytoplasm. C-8 sterol isomerase, encoded by ERG2.
- ergosta-5,7,22,24(28)-tetraen-3beta-ol + H+ + NADPH -> ergosterol + NADP(+) in the cytoplasm. C-s24 sterol reductase, encoded by ERG4.
- (S)-2,3-epoxysqualene -> lanosterol in the cytoplasm. lanosterol synthase, encoded by ERG7.
- 2 H+ + lanosterol + 3 NADPH + 3 oxygen -> 4,4-dimethyl-5alpha-cholesta-8,14,24-trien-3beta-ol + formate + 4 H2O + 3 NADP(+) in the cytoplasm. cytochrome P450 lanosterol 14-alpha-demethylase (NADP), encoded by ERG11 and NCP1.
- 4,4-dimethyl-5alpha-cholesta-8,14,24-trien-3beta-ol + H+ + NADPH -> 14-demethyllanosterol + NADP(+) in the cytoplasm. C-14 sterol reductase, encoded by ERG24.
- 14-demethyllanosterol + 5 H+ + 3 oxygen + 6 Ferrocytochrome b5 -> 4beta-methylzymosterol-4alpha-carboxylic acid + 4 H2O + 6 Ferricytochrome b5 in the cytoplasm. C-4 sterol methyl oxidase (4,4-dimethylzymosterol), encoded by ERG25. model.S(601,217) curated (PR #222)
- 4beta-methylzymosterol-4alpha-carboxylic acid + NAD -> 3-dehydro-4-methylzymosterol + CO2 + NADH in the cytoplasm. C-3 sterol dehydrogenase (4-methylzymosterol), encoded by ERG26. model.S(601,211) curated (PR #222)
- 3-dehydro-4-methylzymosterol + H+ + NADPH -> 4alpha-methylzymosterol + NADP(+) in the cytoplasm. C-3 sterol keto reductase (4-methylzymosterol), encoded by ERG27.
- 4alpha-methylzymosterol + H+ + NADPH + oxygen -> H2O + NADP(+) + zymosterol intermediate 1a in the cytoplasm. C-4 methyl sterol oxidase, encoded by ERG25.
- NADP(+) + zymosterol intermediate 1c -> CO2 + NADPH + zymosterol intermediate 2 in the cytoplasm. C-3 sterol dehydrogenase, encoded by ERG26. model.S(601,210) curated (PR #222)
- H+ + NADPH + zymosterol intermediate 2 -> NADP(+) + zymosterol in the cytoplasm. C-3 sterol keto reductase (zymosterol), encoded by ERG27.
- oxygen + S-adenosyl-L-methionine + zymosterol -> ergosta-5,7,22,24(28)-tetraen-3beta-ol + H+ + 2 H2O + S-adenosyl-L-homocysteine in the cytoplasm. cholestenol delta-isomerase, lumped reaction, no gene assigned.
- H+ + NADPH + oxygen + zymosterol intermediate 1a -> 2 H2O + NADP(+) + zymosterol intermediate 1b in the cytoplasm. C-4 methyl sterol oxidase, encoded by ERG25.
- NADPH + oxygen + zymosterol intermediate 1b -> H2O + NADP(+) + zymosterol intermediate 1c in the cytoplasm. C-4 methyl sterol oxidase, encoded by ERG25. model.S(601,216) curated (PR #222)
- H+ + NADH + oxygen + squalene -> (S)-2,3-epoxysqualene + H2O + NAD in the cytoplasm. squalene epoxidase (NAD), encoded by ERG1.
- H+ + NADPH + oxygen + squalene -> (S)-2,3-epoxysqualene + H2O + NADP(+) in the cytoplasm. squalene epoxidase (NADP), encoded by ERG1.
- 2 farnesyl diphosphate + H+ + NADPH -> 2 diphosphate + NADP(+) + squalene in the cytoplasm. squalene synthase, encoded by ERG9.

Genes: ARE1, ARE2, ERG24, ERG26, ERG27, ERG25, ERG2, ERG4, ERG11, NCP1, ERG7, ERG1, ERG9

Subsystem: Steroid biosynthesis